Pathway: Lysine biosynthesis - Riemerella anatipestifer RA-GD
KEGG pathway rar00300
Organism: Riemerella anatipestifer RA-GD (Prokaryotes > Bacteria > Bacteroidota > Riemerella)
Genes are placed on KEGG's reference pathway by orthology. The organism may not use every step.
Class: Metabolism > Amino acid metabolism

## Lysine biosynthesis, succinyl-DAP pathway, aspartate => lysine (module M00016, partly present)
(1) L-Aspartate => 4-Phospho-L-aspartate. ATP + L-Aspartate <=> ADP + 4-Phospho-L-aspartate (R00480, EC 2.7.2.4). Catalysed by aspartate kinase: RIA_1634; bifunctional aspartokinase / homoserine dehydrogenase 1: RIA_0612.
(2) 4-Phospho-L-aspartate => L-Aspartate 4-semialdehyde. L-Aspartate 4-semialdehyde + Orthophosphate + NADP+ <=> 4-Phospho-L-aspartate + NADPH + H+ (R02291, EC 1.2.1.11). Catalysed by aspartate-semialdehyde dehydrogenase: RIA_1149.
(3) L-Aspartate 4-semialdehyde => (2S,4S)-4-Hydroxy-2,3,4,5-tetrahydrodipicolinate. L-Aspartate 4-semialdehyde + Pyruvate <=> (2S,4S)-4-Hydroxy-2,3,4,5-tetrahydrodipicolinate + H2O (R10147, EC 4.3.3.7). Catalysed by 4-hydroxy-tetrahydrodipicolinate synthase: RIA_0123.
(4) (2S,4S)-4-Hydroxy-2,3,4,5-tetrahydrodipicolinate => 2,3,4,5-Tetrahydrodipicolinate. 2,3,4,5-Tetrahydrodipicolinate + NAD+ + H2O <=> (2S,4S)-4-Hydroxy-2,3,4,5-tetrahydrodipicolinate + NADH + H+ (R04198, EC 1.17.1.8). Catalysed by 4-hydroxy-tetrahydrodipicolinate reductase: RIA_0016. Alternatively: 2,3,4,5-Tetrahydrodipicolinate + NADP+ + H2O <=> (2S,4S)-4-Hydroxy-2,3,4,5-tetrahydrodipicolinate + NADPH + H+ (R04199, EC 1.17.1.8). Catalysed by 4-hydroxy-tetrahydrodipicolinate reductase: RIA_0016.
(5) 2,3,4,5-Tetrahydrodipicolinate => N-Succinyl-2-L-amino-6-oxoheptanedioate. Succinyl-CoA + 2,3,4,5-Tetrahydrodipicolinate + H2O <=> CoA + N-Succinyl-2-L-amino-6-oxoheptanedioate (R04365, EC 2.3.1.117). Catalysed by 2,3,4,5-tetrahydropyridine-2,6-dicarboxylate N-succinyltransferase: RIA_2155.
(6) N-Succinyl-2-L-amino-6-oxoheptanedioate <=> N-Succinyl-LL-2,6-diaminoheptanedioate. N-Succinyl-LL-2,6-diaminoheptanedioate + 2-Oxoglutarate <=> N-Succinyl-2-L-amino-6-oxoheptanedioate + L-Glutamate (R04475, EC 2.6.1.17). Catalysed by acetylornithine/N-succinyldiaminopimelate aminotransferase: RIA_0566.
(7) N-Succinyl-LL-2,6-diaminoheptanedioate => LL-2,6-Diaminoheptanedioate. Reaction R02734. No gene is listed for this step.
(8) LL-2,6-Diaminoheptanedioate <=> meso-2,6-Diaminoheptanedioate (R02735, EC 5.1.1.7). Catalysed by diaminopimelate epimerase: RIA_1841.
(9) meso-2,6-Diaminoheptanedioate => L-Lysine. meso-2,6-Diaminoheptanedioate <=> L-Lysine + CO2 (R00451, EC 4.1.1.20). Catalysed by diaminopimelate decarboxylase: RIA_1210.

## Further reactions
meso-2,6-Diaminoheptanedioate => UDP-N-acetylmuramoyl-L-alanyl-gamma-D-glutamyl-meso-2,6-diaminopimelate. ATP + UDP-N-acetylmuramoyl-L-alanyl-D-glutamate + meso-2,6-Diaminoheptanedioate <=> ADP + Orthophosphate + UDP-N-acetylmuramoyl-L-alanyl-gamma-D-glutamyl-meso-2,6-diaminopimelate (R02788, EC 6.3.2.13). Catalysed by UDP-N-acetylmuramoyl-L-alanyl-D-glutamate--2,6-diaminopimelate ligase: RIA_1185.
UDP-N-acetylmuramoyl-L-alanyl-gamma-D-glutamyl-meso-2,6-diaminopimelate => UDP-N-acetylmuramoyl-L-alanyl-D-glutamyl-6-carboxy-L-lysyl-D-alanyl-D-alanine. ATP + UDP-N-acetylmuramoyl-L-alanyl-gamma-D-glutamyl-meso-2,6-diaminopimelate + D-Alanyl-D-alanine <=> ADP + Orthophosphate + UDP-N-acetylmuramoyl-L-alanyl-D-glutamyl-6-carboxy-L-lysyl-D-alanyl-D-alanine (R04617, EC 6.3.2.10). Catalysed by Alr-MurF fusion protein: RIA_1067; UDP-N-acetylmuramoyl-tripeptide--D-alanyl-D-alanine ligase: RIA_0050.
L-Homoserine <=> L-Aspartate 4-semialdehyde. L-Homoserine + NAD+ <=> L-Aspartate 4-semialdehyde + NADH + H+ (R01773, EC 1.1.1.3). Catalysed by bifunctional aspartokinase / homoserine dehydrogenase 1: RIA_0612.
L-Homoserine <=> L-Aspartate 4-semialdehyde. L-Homoserine + NADP+ <=> L-Aspartate 4-semialdehyde + NADPH + H+ (R01775, EC 1.1.1.3). Catalysed by bifunctional aspartokinase / homoserine dehydrogenase 1: RIA_0612.
